Cardiolipin Biosynthesis CL(15:0/18:0/19:0/25:0) (PW305463)

Organism: Mus musculus
Category: Metabolic
Propagated by homology from PW223488

Summary
Cardiolipin (CL) is an important component of the inner mitochondrial membrane where it constitutes about 20% of the total lipid composition. It is essential for the optimal function of numerous enzymes that are involved in mitochondrial energy metabolism (Wikipedia). Cardiolipin biosynthesis occurs mainly in the mitochondria, but there also exists an alternative synthesis route for CDP-diacylglycerol that takes place in the endoplasmic reticulum. This second route may supplement this pathway. All membrane-localized enzymes are coloured dark green in the image. First, dihydroxyacetone phosphate (or glycerone phosphate) from glycolysis is used by the cytosolic enzyme glycerol-3-phosphate dehydrogenase [NAD(+)] to synthesize sn-glycerol 3-phosphate. Second, the mitochondrial outer membrane enzyme glycerol-3-phosphate acyltransferase esterifies an acyl-group to the sn-1 position of sn-glycerol 3-phosphate to form 1-acyl-sn-glycerol 3-phosphate (lysophosphatidic acid or LPA). Third, the enzyme 1-acyl-sn-glycerol-3-phosphate acyltransferase converts LPA into phosphatidic acid (PA or 1,2-diacyl-sn-glycerol 3-phosphate) by esterifying an acyl-group to the sn-2 position of the glycerol backbone. PA is then transferred to the inner mitochondrial membrane to continue cardiolipin synthesis. Fourth, magnesium-dependent phosphatidate cytidylyltransferase catalyzes the conversion of PA into CDP-diacylglycerol. Fifth, CDP-diacylglycerol--glycerol-3-phosphate 3-phosphatidyltransferase synthesizes phosphatidylglycerophosphate (PGP). Sixth, phosphatidylglycerophosphatase and protein-tyrosine phosphatase dephosphorylates PGP to form phosphatidylglycerol (PG). Last, cardiolipin synthase catalyzes the synthesis of cardiolipin by transferring a phosphatidyl group from a second CDP-diacylglycerol to PG. It requires a divalent metal cation cofactor.

Proteins
Glycerol-3-phosphate dehydrogenase [NAD(+)], cytoplasmic (Gpd1, P13707); Glycerol-3-phosphate dehydrogenase [NAD(+)], cytoplasmic (Gpd1, Q5DTS5); 1-Acyl-sn-glycerol-3-phosphate acyltransferase epsilon (Agpat5, Q9D1E8); 1-acyl-sn-glycerol-3-phosphate acyltransferase epsilon (Agpat5, Q8CGN6); Phosphatidate cytidylyltransferase 2 (Cds2, Q99L43); Phosphatidate cytidylyltransferase 2 (Cds2, Q6NSU1); CDP-diacylglycerol--glycerol-3-phosphate 3-phosphatidyltransferase, mitochondrial (Pgs1, Q8BHF7); CDP-diacylglycerol--glycerol-3-phosphate 3-phosphatidyltransferase, mitochondrial (Pgs1, Q8R4R7); Phosphatidylglycerophosphatase and protein-tyrosine phosphatase 1 (Ptpmt1, Q66GT5); Phosphatidylglycerophosphatase and protein-tyrosine phosphatase 1 (Ptpmt1, Q9D622); Glycerol-3-phosphate acyltransferase; Cardiolipin synthase

Genes in the diagram
Gpam, Crls1

Metabolites
CDP-DG(15:0/15:0); Coenzyme A; Cytidine monophosphate; Cytidine triphosphate; Dihydroxyacetone phosphate; Glycerol 3-phosphate; Hydrogen Ion; LysoPA(15:0/0:0); NAD; NADH; Oleoyl-CoA; PA(15:0/15:0); PG(16:0/16:0); PGP(15:0/15:0); Phosphate; Pyrophosphate; Tetradecanoyl-CoA ; Water

Reactions among these elements
1. Dihydroxyacetone phosphate + NADH => Glycerol 3-phosphate + NAD; enzyme: Glycerol-3-phosphate dehydrogenase [NAD(+)], cytoplasmic (Gpd1)
2. CDP-DG(15:0/15:0) + Glycerol 3-phosphate => PGP(15:0/15:0) + Cytidine monophosphate; enzyme: CDP-diacylglycerol--glycerol-3-phosphate 3-phosphatidyltransferase, mitochondrial